KBase model GCF_000830885.1: Folate biosynthesis
Organism: Dehalococcoides mccartyi CG5
13 reactions and 5 genes.
The model file names no subsystems; reactions are grouped by the subsystem or pathway that their identifiers have in BiGG, VMH, KEGG or MetaCyc, so a group may be only a fragment of its pathway.

1. chorismate:L-glutamine aminotransferase (rxn01257_c0), EC 2.6.1.85
   L-Glutamine + Chorismate ⇌ L-Glutamate + ADC  (cytosol)
   Genes: X794_RS06160

2. 7,8-dihydropteroate:L-glutamate ligase (ADP-forming) (rxn01603_c0), EC 6.3.2.12, 6.3.2.17
   ATP + L-Glutamate + Dihydropteroate → ADP + Phosphate + H+ + Dihydrofolate  (cytosol)
   Genes: X794_RS00075

3. Tetrahydrofolate:L-glutamate gamma-ligase (ADP-forming) (rxn00689_c0), EC 6.3.2.17
   ATP + L-Glutamate + Tetrahydrofolate → ADP + Phosphate + H+ + THF-L-glutamate  (cytosol)
   Genes: X794_RS00075

4. 4-amino-4-deoxychorismate pyruvate-lyase (rxn03841_c0), EC 4.1.3.38
   ADC → Pyruvate + H+ + ABEE  (cytosol)

5. 2-amino-4-hydroxy-6-hydroxymethyl-7,8-dihydropteridine-diphosphate:4-aminobenzoate 2-amino-4-hydroxydihydropteridine-6-methenyltransferase (rxn02201_c0), EC 2.5.1.15
   ABEE + 2-Amino-4-hydroxy-6-hydroxymethyl-7-8-dihydropteridinediphosphate → PPi + H+ + Dihydropteroate  (cytosol)
   Genes: X794_RS07045

6. 2-amino-4-hydroxy-6-hydroxymethyl-7,8-dihydropteridine:4-aminobenzoate 2-amino-4-hydroxydihydropteridine-6-methenyltransferase (rxn02200_c0), EC 2.5.1.15
   ABEE + 6-hydroxymethyl dihydropterin ⇌ H2O + Dihydropteroate  (cytosol)
   Genes: X794_RS07045

7. GTP 8,9-hydrolase (rxn00302_c0), EC 3.5.4.16
   H2O + GTP → Formamidopyrimidine nucleoside triphosphate  (cytosol)
   Genes: X794_RS04865

8. formamidopyrimidine nucleoside triphosphate amidohydrolase (rxn03419_c0), EC 3.5.4.16
   H2O + Formamidopyrimidine nucleoside triphosphate ⇌ Formate + H+ + 2,5-Diaminopyrimidine nucleoside triphosphate  (cytosol)
   Genes: X794_RS04865

9. 2,5-Diaminopyrimidine nucleoside triphosphate mutase (rxn03421_c0), EC 3.5.4.16
   2,5-Diaminopyrimidine nucleoside triphosphate ⇌ 2,5-Diamino-6-(5'-triphosphoryl-3',4'-trihydroxy-2'-oxopentyl)- amino-4-oxopyrimidine  (cytosol)
   Genes: X794_RS04865

10. 2-Amino-4-hydroxy-6-(erythro-1,2,3-trihydroxypropyl) dihydropteridine triphosphate hydrolase (rxn03174_c0), EC 3.5.4.16
   2,5-Diamino-6-(5'-triphosphoryl-3',4'-trihydroxy-2'-oxopentyl)- amino-4-oxopyrimidine → H2O + 7,8-Dihydroneopterin 3'-triphosphate  (cytosol)
   Genes: X794_RS04865

11. 2-Amino-4-hydroxy-6-(erythro-1,2,3-trihydroxypropyl) dihydropteridine triphosphate phosphohydrolase (alkaline optimum) (rxn03167_c0), EC 3.1.3.1
   3 H2O + 7,8-Dihydroneopterin 3'-triphosphate → 3 Phosphate + 3 H+ + Dihydroneopterin  (cytosol)

12. 2-amino-4-hydroxy-6-(D-erythro-1,2,3-trihydroxypropyl)-7,8-dihydropteridine glycolaldehyde-lyase (rxn02504_c0), EC 4.1.2.25
   Dihydroneopterin → Glycolaldehyde + 6-hydroxymethyl dihydropterin  (cytosol)

13. ATP:2-amino-4-hydroxy-6-hydroxymethyl-7,8-dihydropteridine 6'-pyrophosphotransferase (rxn02503_c0), EC 2.7.6.3
   ATP + 6-hydroxymethyl dihydropterin ⇌ AMP + H+ + 2-Amino-4-hydroxy-6-hydroxymethyl-7-8-dihydropteridinediphosphate  (cytosol)
   Genes: X794_RS07050

Genes: X794_RS07045, X794_RS04865, X794_RS07050, X794_RS06160, X794_RS00075